KG4_re.fbamodel (YunliEricHsieh/IMIC): Tyrosine metabolism
Organism: an organism or community that the file does not name
5 reactions and 5 genes.
The model file names no subsystems; reactions are grouped by the subsystem or pathway that their identifiers have in BiGG, VMH, KEGG or MetaCyc, so a group may be only a fragment of its pathway.

- 2,4-Dihydroxyhept-2-enedioate → Pyruvate + 4-Oxobutanoate in the cytosol. rxn01203 (EC 4.1.2.-), encoded by gene-HLX46_RS08790. Rhea 25791; KEGG R01647; MetaNetX MNXR138233.
- H2O + NAD + 5-Carboxymethyl-2-hydroxymuconic semialdehyde → NADH + 2 H+ + 5-Carboxymethyl-2-hydroxymuconate in the cytosol. 5-carboxymethyl-2-hydroxymuconic-semialdehyde:NAD+ oxidoreductase (EC 1.2.1.45, 1.2.1.60, 1.1.1.312), encoded by gene-HLX46_RS13285. Rhea 15682, 15684; KEGG R04418; MetaNetX MNXR94997.
- 5-Carboxymethyl-2-hydroxymuconate ⇌ 5-Carboxy-2-oxohept-3-enedioate in the cytosol. 5-Carboxymethyl-2-hydroxymuconate delta2,delta4-2-oxo,delta3-isomerase (EC 5.3.3.10), encoded by gene-HLX46_RS09110. Rhea 18816, 18814; KEGG R04379; MetaNetX MNXR115626, MNXR137956.
- H+ + Fumarate + Acetoacetate ⇌ H2O + Fumarylacetoacetate in the cytosol. 4-fumarylacetoacetate fumarylhydrolase (EC 3.7.1.2), encoded by gene-HLX46_RS02300. Rhea 10247, 10245; KEGG R01364; MetaNetX MNXR99706.
- 2,4-Dihydroxyhept-2-enedioate → H2O + 2-Oxohept-3-enedioate in the cytosol. rxn02883 (EC 4.2.1.-), encoded by gene-HLX46_RS08785. KEGG R04132; MetaNetX MNXR138666.